Path2Models BMID000000141482: Riboflavin metabolism
Organism: Chlamydia trachomatis (strain L2c)
10 reactions and 10 genes.
The model assigns no subsystems; reactions are grouped by the KEGG pathway of their KEGG reaction, so a group may be only a fragment of its pathway. Arrows are two-way because the pipeline did not curate directions.

1. ATP:FMN adenylyltransferase (MNXR55426_i), EC 2.7.7.2
   H(+) + ATP + flavin mononucleotide <=> diphosphate(3-) + FAD  (intracellular)
   Genes: CTL2C_811 or MetaCyc_GJU4_97_MONOMER
   KEGG R00161

2. GTP 7,8-8,9-dihydrolase (diphosphate-forming) (MNXR2835_i), EC 3.5.4.25
   3 H2O + GTP <=> 2 H(+) + diphosphate(3-) + formate + 2,5-diamino-4-hydroxy-6-(5-phosphonatoribosylamino)pyrimidine(3-)  (intracellular)
   Genes: CTL2C_442 or MetaCyc_GJU4_772_MONOMER
   KEGG R00425

3. 2,5-Diamino-6-hydroxy-4-(5-phosphoribosylamino)-pyrimidine 2-aminohydrolase (MNXR1583_i), EC 3.5.4.26
   H(+) + H2O + 2,5-diamino-4-hydroxy-6-(5-phosphonatoribosylamino)pyrimidine(3-) <=> NH4(+) + 5-amino-6-(5-phospho-D-ribosylamino)uracil  (intracellular)
   Genes: CTL2C_628 or MetaCyc_GJU4_771_MONOMER
   KEGG R03459

4. 5-amino-6-(5-phosphoribitylamino)uracil:NADP+ 1'-oxidoreductase (MNXR745_i), EC 1.1.1.193
   H(+) + 5-amino-6-(5-phospho-D-ribosylamino)uracil + NADPH <=> 5-amino-6-(5-phospho-D-ribitylamino)uracil + NADP(+)  (intracellular)
   Genes: CTL2C_628 or MetaCyc_GJU4_771_MONOMER
   KEGG R03458

5. R07280 (MNXR4352_i), EC 3.1.3.-
   5-amino-6-(D-ribitylamino)uracil + phosphate <=> 5-amino-6-(5-phospho-D-ribitylamino)uracil + H2O  (intracellular)
   KEGG R07280

6. D-ribulose 5-phosphate formate-lyase (L-3,4-dihydroxybutan-2-one 4-phosphate-forming) (MNXR55201_i), EC 4.1.99.12
   H(+) + 1-deoxy-L-glycero-tetrulose 4-phosphate + formate <=> D-ribulose 5-phosphate(2-)  (intracellular)
   Genes: CTL2C_442 or MetaCyc_GJU4_772_MONOMER
   KEGG R07281

7. ATP:riboflavin 5'-phosphotransferase (MNXR55877_i), EC 2.7.1.26
   H(+) + flavin mononucleotide + ADP <=> riboflavin + ATP  (intracellular)
   Genes: CTL2C_811 or MetaCyc_GJU4_97_MONOMER
   KEGG R00549

8. 6,7-Dimethyl-8-(1-D-ribityl)lumazine:6,7-dimethyl-8-(1-D-ribityl)lumazine 2,3-butanediyltransferase (MNXR4584_i), EC 2.5.1.9
   H(+) + riboflavin + 5-amino-6-(D-ribitylamino)uracil <=> H(+) + 2 6,7-dimethyl-8-(1-D-ribityl)lumazine  (intracellular)
   Genes: CTL2C_736 or MetaCyc_GJU4_427_MONOMER
   KEGG R00066

9. 5-amino-6-(D-ribitylamino)uracil butanedionetransferase (MNXR55878_i), EC 2.5.1.78, 2.5.1.9
   H(+) + 6,7-dimethyl-8-(1-D-ribityl)lumazine + 2 H2O + phosphate <=> H(+) + 1-deoxy-L-glycero-tetrulose 4-phosphate + 5-amino-6-(D-ribitylamino)uracil  (intracellular)
   Genes: CTL2C_587 or MetaCyc_GJU4_773_MONOMER
   KEGG R04457

10. CTP:riboflavin 5'-phosphotransferase (MNXR57281_i), EC 2.7.1.161
   H(+) + CDP + flavin mononucleotide <=> riboflavin + CTP(3-)  (intracellular)
   Genes: CTL2C_811
   KEGG R08574